One subsystem of 1236518.6 (emmamglass/ProbioticsAndWomensHealth), a genome-scale metabolic model of Prevotella scopos JCM 17725: 4 reactions and 2 genes.
The model file names no subsystems; reactions are grouped by the subsystem or pathway that their identifiers have in BiGG, VMH, KEGG or MetaCyc, so a group may be only a fragment of its pathway.
Identifiers like ctc:CTC_01387 are KEGG genes, often of other species, which seem to stand in for this genome's matching genes.

1. Butanoyl-CoA:oxygen 2-oxidoreductase, EC 1.3.3.6, 1.3.8.1, 1.3.99.-
   Butyryl-CoA + FAD <-> Crotonyl-CoA + FADH2  (cytosol)
   Genes: ctc:CTC_01387 or lkm:EFP84_03675

2. Lauroyl-CoA:(acceptor) 2,3-oxidoreductase, EC 1.3.3.6, 1.3.99.-, 1.3.99.13
   (2E)-Dodecenoyl-CoA + FADH2 -> Lauroyl-CoA + FAD  (cytosol)
   Genes: lkm:EFP84_03675

3. Octanoyl-CoA:oxygen 2-oxidoreductase, EC 1.3.3.6, 1.3.99.-, 1.3.99.13
   (2E)-Octenoyl-CoA + FADH2 -> Octanoyl-CoA + FAD  (cytosol)
   Genes: lkm:EFP84_03675

4. Decanoyl-CoA:(acceptor) 2,3-oxidoreductase, EC 1.3.3.6, 1.3.99.-, 1.3.99.13
   (2E)-Decenoyl-CoA + FADH2 -> Decanoyl-CoA + FAD  (cytosol)
   Genes: lkm:EFP84_03675

Subsystem: Fatty Acid Degradation